Cardiolipin Biosynthesis CL(i-12:0/i-19:0/a-21:0/18:2(9Z,11Z))[rac] (SMP0470744)

Organism: Homo sapiens
Category: Metabolite Pathway / Metabolic

Description:
Cardiolipin (CL) is an important component of the inner mitochondrial membrane where it constitutes about 20% of the total lipid composition. It is essential for the optimal function of numerous enzymes that are involved in mitochondrial energy metabolism (Wikipedia). Cardiolipin biosynthesis occurs mainly in the mitochondria, but there also exists an alternative synthesis route for CDP-diacylglycerol that takes place in the endoplasmic reticulum. This second route may supplement this pathway. All membrane-localized enzymes are coloured dark green in the image. First, dihydroxyacetone phosphate (or glycerone phosphate) from glycolysis is used by the cytosolic enzyme glycerol-3-phosphate dehydrogenase [NAD(+)] to synthesize sn-glycerol 3-phosphate. Second, the mitochondrial outer membrane enzyme glycerol-3-phosphate acyltransferase esterifies an acyl-group to the sn-1 position of sn-glycerol 3-phosphate to form 1-acyl-sn-glycerol 3-phosphate (lysophosphatidic acid or LPA). Third, the enzyme 1-acyl-sn-glycerol-3-phosphate acyltransferase converts LPA into phosphatidic acid (PA or 1,2-diacyl-sn-glycerol 3-phosphate) by esterifying an acyl-group to the sn-2 position of the glycerol backbone. PA is then transferred to the inner mitochondrial membrane to continue cardiolipin synthesis. Fourth, magnesium-dependent phosphatidate cytidylyltransferase catalyzes the conversion of PA into CDP-diacylglycerol. Fifth, CDP-diacylglycerol--glycerol-3-phosphate 3-phosphatidyltransferase synthesizes phosphatidylglycerophosphate (PGP). Sixth, phosphatidylglycerophosphatase and protein-tyrosine phosphatase dephosphorylates PGP to form phosphatidylglycerol (PG). Last, cardiolipin synthase catalyzes the synthesis of cardiolipin by transferring a phosphatidyl group from a second CDP-diacylglycerol to PG. It requires a divalent metal cation cofactor.

References:
PMID 16678169, PMID 21173190, PMID 22409430, PMID 18238778, PMID 16460752, PMID 24549054, PMID 7772607, PMID 14702039, PMID 17974005